EMBL GEMs Acaricomes phytoseiuli DSM 14247: Valine, leucine and isoleucine degradation
Organism: Acaricomes phytoseiuli DSM 14247
3 reactions and 3 genes.
The model file names no subsystems; reactions are grouped by the subsystem or pathway that their identifiers have in BiGG, VMH, KEGG or MetaCyc, so a group may be only a fragment of its pathway.

1. 2 Methylprop 2 enoyl CoA  2 Methylbut 2 enoyl CoA (ECOAH9ir), EC 4.2.1.17
   H2O + Trans-2-Methylbut-2-enoyl-CoA ⇌ (S)-3-Hydroxy-2-methylbutyryl-CoA  (cytosol)
   Genes: WP_018135054.1 or WP_018135072.1

2. 3 hydroxyacyl CoA dehydrogenase  2 Methylacetoacetyl CoA (HACD9), EC 1.1.1.35
   NAD+ + (S)-3-Hydroxy-2-methylbutyryl-CoA ⇌ H+ + NADH + 2-Methyl-3-acetoacetyl-CoA  (cytosol)

3. 2-Methylacetyl-CoA thiolase (MACCOAT), EC 2.3.1.9
   CoA + 2-Methyl-3-acetoacetyl-CoA → Acetyl-CoA + Propanoyl-CoA  (cytosol)
   Genes: WP_018135138.1